Holdemania_filiformis_VPI_J1_31B_1_DSM_12042 (opencobra/cobratoolbox): Glycine, serine, alanine and threonine metabolism
Organism: Holdemania filiformis
20 reactions and 23 genes.

1. aspartate kinase, irreversible (ASPKi)
   ATP + L-aspartate(1-) => ADP + 4-Phospho-L-aspartate  (cytosol)
   Genes: 545696.5.peg.2455 or 545696.5.peg.2873 or 545696.5.peg.3432

2. aspartate-semialdehyde dehydrogenase (ASAD), EC 1.2.1.11
   Nicotinamide adenine dinucleotide phosphate + hydrogenphosphate + L-Aspartate 4-semialdehyde <=> proton + Nicotinamide adenine dinucleotide phosphate - reduced + 4-Phospho-L-aspartate  (cytosol)
   Genes: 545696.5.peg.2011 or 545696.5.peg.2874

3. glycerate dehydrogenase (GLYD)
   proton + Nicotinamide adenine dinucleotide - reduced + 3-hydroxypyruvate <=> Nicotinamide adenine dinucleotide + D-glycerate  (cytosol)
   Genes: 545696.5.peg.461

4. Glycerate dehydrogenase (NADP) (GLYDy)
   proton + Nicotinamide adenine dinucleotide phosphate - reduced + 3-hydroxypyruvate <=> Nicotinamide adenine dinucleotide phosphate + D-glycerate  (cytosol)
   Genes: 545696.5.peg.461

5. homoserine dehydrogenase (NADH) (HSDx)
   Nicotinamide adenine dinucleotide + L-homoserine <=> proton + Nicotinamide adenine dinucleotide - reduced + L-Aspartate 4-semialdehyde  (cytosol)
   Genes: 545696.5.peg.2872

6. homoserine dehydrogenase (NADPH) (HSDy), EC 1.1.1.3
   Nicotinamide adenine dinucleotide phosphate + L-homoserine <=> proton + Nicotinamide adenine dinucleotide phosphate - reduced + L-Aspartate 4-semialdehyde  (cytosol)
   Genes: 545696.5.peg.2872

7. homoserine kinase (HSK), EC 2.7.1.39
   ATP + L-homoserine => proton + ADP + O-phosphonato-L-homoserine(2-)  (cytosol)
   Genes: 545696.5.peg.2870 or 545696.5.peg.532

8. threonine synthase (THRS), EC 4.2.3.1
   Water + O-phosphonato-L-homoserine(2-) => hydrogenphosphate + L-threonine  (cytosol)
   Genes: 545696.5.peg.2871

9. Threonine Aldolase (THRAr)
   L-threonine <=> Glycine + acetaldehyde  (cytosol)
   Genes: 545696.5.peg.2727 or 545696.5.peg.3381

10. glycine-cleavage complex (GCCa), EC 1.4.4.2
   proton + Glycine + Lipoylprotein => carbon dioxide + S-Aminomethyldihydrolipoylprotein  (cytosol)
   Genes: 545696.5.peg.2966 and 545696.5.peg.2967

11. glycine cleavage complex (GCCb), EC 2.1.2.10
   5,6,7,8-Tetrahydrofolate + S-Aminomethyldihydrolipoylprotein => Ammonium + Dihydrolipolprotein + 5,10-Methylenetetrahydrofolate  (cytosol)
   Genes: 545696.5.peg.2968 and 545696.5.peg.2969

12. glycine-cleavage complex (GCCc), EC 1.8.1.4
   Nicotinamide adenine dinucleotide + Dihydrolipolprotein => proton + Nicotinamide adenine dinucleotide - reduced + Lipoylprotein  (cytosol)
   Genes: 545696.5.peg.2966 and 545696.5.peg.2967 and 545696.5.peg.2968

13. glycine hydroxymethyltransferase, reversible (GHMT2r), EC 2.1.2.1
   5,6,7,8-Tetrahydrofolate + L-serine <=> Water + Glycine + 5,10-Methylenetetrahydrofolate  (cytosol)
   Genes: 545696.5.peg.485

14. glycine C-acetyltransferase (GLYAT), EC 2.3.1.29, 2.3.1.37
   Glycine + Acetyl-CoA <=> Coenzyme A + L-2-amino-3-oxobutanoic acid  (cytosol)
   Genes: 545696.5.peg.570

15. L-2-amino-3-oxobutanoate decarboxylation (spontaneous) (AOBUTDs), EC 1.1.1.381
   proton + L-2-amino-3-oxobutanoic acid => carbon dioxide + ammonioacetone  (cytosol)

16. L-threonine dehydrogenase (THRD), EC 1.1.1.103
   Nicotinamide adenine dinucleotide + L-threonine => proton + Nicotinamide adenine dinucleotide - reduced + L-2-amino-3-oxobutanoic acid  (cytosol)
   Genes: 545696.5.peg.571

17. L-threonine deaminase (THRD_L), EC 4.3.1.19
   L-threonine => 2-Oxobutanoate + Ammonium  (cytosol)
   Genes: 545696.5.peg.424

18. 3-Phospho-D-glycerateNAD+ 2-oxidoreductase (PGCDr)
   Nicotinamide adenine dinucleotide + 3-Phospho-D-glycerate <=> proton + Nicotinamide adenine dinucleotide - reduced + 3-phosphonatooxypyruvate(3-)  (cytosol)
   Genes: 545696.5.peg.2323 or 545696.5.peg.272

19. phosphoserine transaminase (PSERT), EC 2.6.1.52
   L-glutamate(1-) + 3-phosphonatooxypyruvate(3-) => 2-Oxoglutarate + O-Phospho-L-serine  (cytosol)
   Genes: 545696.5.peg.2324

20. phosphoserine phosphatase (L-serine) (PSP_L), EC 3.1.3.3
   Water + O-Phospho-L-serine => hydrogenphosphate + L-serine  (cytosol)